One subsystem of Path2Models BMID000000141443, a genome-scale metabolic model of Neisseria meningitidis serogroup C / serotype 2a (strain ATCC 700532 / FAM18): 28 reactions and 38 genes.
The model assigns no subsystems; reactions are grouped by the KEGG pathway of their KEGG reaction, so a group may be only a fragment of its pathway. Arrows are two-way because the pipeline did not curate directions.

- H2O + L-glutamine zwitterion + 5-phosphoribosyl diphosphate ⇌ diphosphate(3-) + 5-phosphonato-D-ribosylaminium(1-) + L-glutamate in the intracellular. 5-phosphoribosylamine:diphosphate phospho-alpha-D-ribosyltransferase (glutamate-amidating) (EC 2.4.2.14), encoded by NMC0641 or MetaCyc_GJDX_627_MONOMER.
- H2O + 2 ATP + L-glutamine zwitterion + bicarbonate ⇌ 2 H(+) + carbamoyl phosphate(2-) + 2 ADP + L-glutamate + phosphate in the intracellular. hydrogen-carbonate:L-glutamine amido-ligase (ADP-forming, carbamate-phosphorylating) (EC 6.3.5.5), encoded by NMC0363 or NMC0370 or NMC0399 or MetaCyc_GJDX_361_MONOMER or MetaCyc_GJDX_368_MONOMER.
- H(+) + N-carbamoyl-L-aspartate(2-) + phosphate ⇌ carbamoyl phosphate(2-) + L-aspartate(1-) in the intracellular. carbamoyl-phosphate:L-aspartate carbamoyltransferase (EC 2.1.3.2), encoded by NMC0098 or NMC0099 or MetaCyc_GJDX_96_MONOMER or MetaCyc_GJDX_97_MONOMER.
- H(+) + IMP(2-) + L-aspartate(1-) + GTP ⇌ 2 H(+) + GDP(2-) + N(6)-(1,2-dicarboxylatoethyl)-AMP(4-) + phosphate in the intracellular. IMP:L-aspartate ligase (GDP-forming) (EC 6.3.4.4), encoded by NMC0765 or MetaCyc_GJDX_749_MONOMER.
- AMP + fumarate(2-) ⇌ N(6)-(1,2-dicarboxylatoethyl)-AMP(4-) in the intracellular. N6-(1,2-dicarboxyethyl)AMP AMP-lyase (fumarate-forming) (EC 4.3.2.2), encoded by NMC0290 or MetaCyc_GJDX_290_MONOMER.
- NH4(+) + L-aspartate(1-) ⇌ L-asparagine zwitterion + H2O in the intracellular. L-Asparagine amidohydrolase (EC 3.5.1.1, 3.5.1.38, 3.5.5.4), encoded by NMC1606 or MetaCyc_GJDX_1522_MONOMER.
- H(+) + diphosphate(3-) + AMP + L-asparagine zwitterion ⇌ NH4(+) + ATP + L-aspartate(1-) in the intracellular. L-aspartate:ammonia ligase (AMP-forming) (EC 6.3.1.1, 6.3.5.4), encoded by NMC1606.
- H2O + dioxygen + L-aspartate(1-) ⇌ NH4(+) + hydrogen peroxide + oxaloacetate in the intracellular. L-Aspartic acid:oxygen oxidoreductase (deaminating) (EC 1.4.3.15, 1.4.3.16, 1.4.3.2), encoded by NMC1773.
- NH4(+) + fumarate(2-) ⇌ L-aspartate(1-) in the intracellular. L-Aspartate ammonia-lyase (EC 3.5.1.38, 4.3.1.1), encoded by NMC1185 or MetaCyc_GJDX_1136_MONOMER.
- oxaloacetate + L-glutamate ⇌ 2-oxoglutarate + L-aspartate(1-) in the intracellular. L-Aspartate:2-oxoglutarate aminotransferase (EC 2.6.1.1), encoded by NMC0479 or NMC1410 or MetaCyc_GJDX_1330_MONOMER.
- pyruvate + L-glutamate ⇌ 2-oxoglutarate + L-alanine zwitterion in the intracellular. L-Alanine:2-oxoglutarate aminotransferase (EC 2.6.1.2), encoded by NMC1410 or NMC0479 or MetaCyc_GJDX_1330_MONOMER.
- H2O + NAD(+) + L-glutamate ⇌ H(+) + NADH(2-) + NH4(+) + 2-oxoglutarate in the intracellular. L-glutamate:NAD+ oxidoreductase (deaminating) (EC 1.4.1.2, 1.4.1.3, 1.4.1.4), encoded by NMC1413 or NMC1625 or NMC0479 or MetaCyc_GJDX_1333_MONOMER.
- H2O + NADP(+) + L-glutamate ⇌ H(+) + NH4(+) + 2-oxoglutarate + NADPH in the intracellular. L-Glutamate:NADP+ oxidoreductase (deaminating) (EC 1.4.1.13, 1.4.1.2, 1.4.1.3, 1.4.1.4), encoded by NMC1625 or NMC0479 or NMC1413 or MetaCyc_GJDX_1540_MONOMER.
- H(+) + NADH(2-) + 2-oxoglutarate + L-glutamine zwitterion ⇌ NAD(+) + 2 L-glutamate in the intracellular. L-glutamate:NAD+ oxidoreductase (transaminating) (EC 1.4.1.14), encoded by NMC0479 or NMC1413 or NMC1625.
- H(+) + L-glutamine zwitterion + ADP + phosphate ⇌ NH4(+) + ATP + L-glutamate in the intracellular. L-Glutamate:ammonia ligase (ADP-forming) (EC 6.3.1.2), encoded by NMC1809 or MetaCyc_GJDX_1708_MONOMER.
- 2 H2O + (S)-1-pyrroline-5-carboxylate + NAD(+) ⇌ H(+) + NADH(2-) + L-glutamate in the intracellular. (S)-1-pyrroline-5-carboxylate:NAD+ oxidoreductase (EC 1.5.1.-, 1.5.1.12), encoded by NMC1766.
- 2 H2O + (S)-1-pyrroline-5-carboxylate + NADP(+) ⇌ H(+) + NADPH + L-glutamate in the intracellular. (S)-1-pyrroline-5-carboxylate:NADP+ oxidoreductase (EC 1.5.1.12), encoded by NMC1766.
- L-glutamine zwitterion + beta-D-fructofuranose 6-phosphate(2-) ⇌ 2-ammonio-2-deoxy-D-glucopyranose 6-phosphate(1-) + L-glutamate in the intracellular. L-glutamine:D-fructose-6-phosphate isomerase (deaminating) (EC 2.6.1.16), encoded by NMC0008 or MetaCyc_GJDX_8_MONOMER.
- H2O + L-glutamine zwitterion ⇌ NH4(+) + L-glutamate in the intracellular. L-Glutamine amidohydrolase (EC 1.4.1.13, 1.4.7.1, 3.5.1.2, 3.5.1.38, 4.3.3.6, 6.3.5.4, 6.3.5.5), encoded by NMC1809 or MetaCyc_GJDX_361_MONOMER or MetaCyc_GJDX_368_MONOMER.
- H2O + ATP + L-glutamine zwitterion + L-aspartate(1-) ⇌ H(+) + diphosphate(3-) + AMP + L-asparagine zwitterion + L-glutamate in the intracellular. L-aspartate:L-glutamine amido-ligase (AMP-forming) (EC 6.3.5.4), encoded by NMC1606.
- H(+) + 2-oxoglutarate + L-glutamine zwitterion + NADPH ⇌ NADP(+) + 2 L-glutamate in the intracellular. L-Glutamate:NADP+ oxidoreductase (transaminating) (EC 1.4.1.13), encoded by NMC0479 or NMC1413 or NMC1625.
- 2 H(+) + succinate(2-) + NADPH ⇌ 4-oxobutanoate + H2O + NADP(+) in the intracellular. Succinate-semialdehyde:NADP+ oxidoreductase (EC 1.2.1.16, 1.2.1.79), encoded by NMC1423 or MetaCyc_GJDX_1341_MONOMER.
- 2 H(+) + NADH(2-) + succinate(2-) ⇌ 4-oxobutanoate + H2O + NAD(+) in the intracellular. Succinate-semialdehyde:NAD+ oxidoreductase (EC 1.2.1.16, 1.2.1.24), encoded by NMC1423.
- H2O + L-alanine zwitterion + NAD(+) ⇌ H(+) + NADH(2-) + NH4(+) + pyruvate in the intracellular. L-Alanine:NAD+ oxidoreductase (deaminating) (EC 1.4.1.1), encoded by NMC1410.
- pyruvate + glycine ⇌ L-alanine zwitterion + glyoxylate in the intracellular. L-Alanine:glyoxylate aminotransferase (EC 2.6.1.44), encoded by NMC1410.
- pyruvate + L-aspartate(1-) ⇌ L-alanine zwitterion + oxaloacetate in the intracellular. L-alanine:oxaloacetate aminotransferase (EC 2.6.1.12), encoded by NMC1410.
- H(+) + diphosphate(3-) + AMP + (N(omega)-L-arginino)succinate(1-) ⇌ L-citrulline zwitterion + ATP + L-aspartate(1-) in the intracellular. L-Citrulline:L-aspartate ligase (AMP-forming) (EC 6.3.4.5), encoded by NMC2106 or MetaCyc_GJDX_2003_MONOMER.
- L-argininium(1+) + fumarate(2-) ⇌ (N(omega)-L-arginino)succinate(1-) in the intracellular. 2-(Nomega-L-arginino)succinate arginine-lyase (fumarate-forming) (EC 4.3.2.1), encoded by NMC0580 or MetaCyc_GJDX_565_MONOMER.

Genes: NMC0641, MetaCyc_GJDX_627_MONOMER, NMC0290, MetaCyc_GJDX_290_MONOMER, NMC0765, MetaCyc_GJDX_749_MONOMER, NMC0363, NMC0370, NMC0399, MetaCyc_GJDX_361_MONOMER, MetaCyc_GJDX_368_MONOMER, NMC0098, NMC0099, MetaCyc_GJDX_96_MONOMER, MetaCyc_GJDX_97_MONOMER, NMC1606, MetaCyc_GJDX_1522_MONOMER, NMC1773, NMC0479, NMC1410, MetaCyc_GJDX_1330_MONOMER, NMC2106, MetaCyc_GJDX_2003_MONOMER, NMC1185, MetaCyc_GJDX_1136_MONOMER, NMC0580, MetaCyc_GJDX_565_MONOMER, NMC1423, MetaCyc_GJDX_1341_MONOMER, NMC1413, NMC1625, MetaCyc_GJDX_1333_MONOMER, MetaCyc_GJDX_1540_MONOMER, NMC1809, MetaCyc_GJDX_1708_MONOMER, NMC1766, NMC0008, MetaCyc_GJDX_8_MONOMER

Subsystem: Alanine, aspartate and glutamate metabolism